A KEGG organism pathway
Organism: Treponema pallidum subsp. pallidum Mexico A (Prokaryotes > Bacteria > Spirochaetota > Treponema)
Derived from the reference map by orthology, which does not show that the pathway is active here.

[Reaction sequence 1 (genes listed for only part of it)]
1. D-Ribulose 5-phosphate + Formaldehyde => D-arabino-Hex-3-ulose 6-phosphate. Reaction R05338. No gene is listed for this step.
2. D-arabino-Hex-3-ulose 6-phosphate => D-Fructose 6-phosphate. Reaction R05339. No gene is listed for this step.
3. D-Fructose 6-phosphate => D-Fructose 1,6-bisphosphate. ATP + D-Fructose 6-phosphate <=> ADP + D-Fructose 1,6-bisphosphate (R00756, EC 2.7.1.11). Catalysed by 6-phosphofructokinase 1: pfk (TPAMA_0108).
4. D-Fructose 1,6-bisphosphate <=> D-Glyceraldehyde 3-phosphate. D-Fructose 1,6-bisphosphate <=> Glycerone phosphate + D-Glyceraldehyde 3-phosphate (R01068, EC 4.1.2.13). Catalysed by fructose-bisphosphate aldolase, class II: fbaB (TPAMA_0662).

[Further reactions]
- Glycine => L-Serine. 5,10-Methylenetetrahydrofolate + Glycine + H2O <=> Tetrahydrofolate + L-Serine (R00945, EC 2.1.2.1). Catalysed by glycine hydroxymethyltransferase: glyA (TPAMA_0329).
- 2-Phospho-D-glycerate <=> Phosphoenolpyruvate. 2-Phospho-D-glycerate <=> Phosphoenolpyruvate + H2O (R00658, EC 4.2.1.11). Catalysed by enolase 1/2/3: eno (TPAMA_0817).
- Acetate <=> Acetyl phosphate. ATP + Acetate <=> ADP + Acetyl phosphate (R00315, EC 2.7.2.1). Catalysed by acetate kinase: ackA (TPAMA_0476).
- Acetyl phosphate <=> Acetyl-CoA. Acetyl-CoA + Orthophosphate <=> CoA + Acetyl phosphate (R00230, EC 2.3.1.8). Catalysed by phosphate acetyltransferase: pta (TPAMA_0094).
- L-Serine => 5,10-Methylenetetrahydromethanopterin. L-Serine + 5,6,7,8-Tetrahydromethanopterin <=> 5,10-Methylenetetrahydromethanopterin + Glycine + H2O (R09099, EC 2.1.2.1). Catalysed by glycine hydroxymethyltransferase: glyA.
- 2-Phospho-D-glycerate <=> 3-Phospho-D-glycerate (R01518, EC 5.4.2.11). Catalysed by 2,3-bisphosphoglycerate-dependent phosphoglycerate mutase: TPAMA_0168.

The pathway described above: Methane metabolism - Treponema pallidum subsp. pallidum Mexico A
KEGG pathway tpo00680
Class: Metabolism > Energy metabolism
